Cardiolipin Biosynthesis CL(i-12:0/i-13:0/20:0/22:0) (SMP0495656)

Organism: Mus musculus
Category: Metabolite Pathway / Metabolic

Summary
Cardiolipin (CL) is an important component of the inner mitochondrial membrane where it constitutes about 20% of the total lipid composition. It is essential for the optimal function of numerous enzymes that are involved in mitochondrial energy metabolism (Wikipedia). Cardiolipin biosynthesis occurs mainly in the mitochondria, but there also exists an alternative synthesis route for CDP-diacylglycerol that takes place in the endoplasmic reticulum. This second route may supplement this pathway. All membrane-localized enzymes are coloured dark green in the image. First, dihydroxyacetone phosphate (or glycerone phosphate) from glycolysis is used by the cytosolic enzyme glycerol-3-phosphate dehydrogenase [NAD(+)] to synthesize sn-glycerol 3-phosphate. Second, the mitochondrial outer membrane enzyme glycerol-3-phosphate acyltransferase esterifies an acyl-group to the sn-1 position of sn-glycerol 3-phosphate to form 1-acyl-sn-glycerol 3-phosphate (lysophosphatidic acid or LPA). Third, the enzyme 1-acyl-sn-glycerol-3-phosphate acyltransferase converts LPA into phosphatidic acid (PA or 1,2-diacyl-sn-glycerol 3-phosphate) by esterifying an acyl-group to the sn-2 position of the glycerol backbone. PA is then transferred to the inner mitochondrial membrane to continue cardiolipin synthesis. Fourth, magnesium-dependent phosphatidate cytidylyltransferase catalyzes the conversion of PA into CDP-diacylglycerol. Fifth, CDP-diacylglycerol--glycerol-3-phosphate 3-phosphatidyltransferase synthesizes phosphatidylglycerophosphate (PGP). Sixth, phosphatidylglycerophosphatase and protein-tyrosine phosphatase dephosphorylates PGP to form phosphatidylglycerol (PG). Last, cardiolipin synthase catalyzes the synthesis of cardiolipin by transferring a phosphatidyl group from a second CDP-diacylglycerol to PG. It requires a divalent metal cation cofactor.

Reactions among these elements
1. Dihydroxyacetone phosphate + NADH => Glycerol 3-phosphate + NAD; catalysed by Glycerol-3-phosphate dehydrogenase [NAD(+)], cytoplasmic (Gpd1)
2. Isododecanoyl-CoA + Glycerol 3-phosphate => Coenzyme A + LysoPA(i-12:0/0:0); catalysed by Glycerol-3-phosphate acyltransferase
3. LysoPA(i-12:0/0:0) + Isotridecanoyl-CoA => PA(i-12:0/i-13:0) + Coenzyme A; catalysed by 1-Acyl-sn-glycerol-3-phosphate acyltransferase epsilon
4. Cytidine triphosphate + PA(i-12:0/i-13:0) => Pyrophosphate + CDP-DG(i-12:0/i-13:0); catalysed by Phosphatidate cytidylyltransferase 2
5. CDP-DG(i-12:0/i-13:0) + Glycerol 3-phosphate => PGP(i-12:0/i-13:0) + Cytidine monophosphate; catalysed by CDP-diacylglycerol--glycerol-3-phosphate 3-phosphatidyltransferase, mitochondrial

Proteins
Glycerol-3-phosphate dehydrogenase [NAD(+)], cytoplasmic (Gpd1, P13707); Glycerol-3-phosphate dehydrogenase [NAD(+)], cytoplasmic (Gpd1, Q5DTS5); 1-Acyl-sn-glycerol-3-phosphate acyltransferase epsilon (Agpat5, Q9D1E8); 1-acyl-sn-glycerol-3-phosphate acyltransferase epsilon (Agpat5, Q8CGN6); Phosphatidate cytidylyltransferase 2 (Cds2, Q99L43); Phosphatidate cytidylyltransferase 2 (Cds2, Q6NSU1); CDP-diacylglycerol--glycerol-3-phosphate 3-phosphatidyltransferase, mitochondrial (Pgs1, Q8BHF7); CDP-diacylglycerol--glycerol-3-phosphate 3-phosphatidyltransferase, mitochondrial (Pgs1, Q8R4R7); Phosphatidylglycerophosphatase and protein-tyrosine phosphatase 1 (Ptpmt1, Q66GT5); Phosphatidylglycerophosphatase and protein-tyrosine phosphatase 1 (Ptpmt1, Q9D622); Glycerol-3-phosphate acyltransferase; Cardiolipin synthase

Genes in the diagram
Gpam, Crls1

Metabolites
CDP-DG(20:0/22:0); CDP-DG(i-12:0/i-13:0); Coenzyme A; Cytidine monophosphate; Cytidine triphosphate; Dihydroxyacetone phosphate; Glycerol 3-phosphate; Hydrogen Ion; Isododecanoyl-CoA; Isotridecanoyl-CoA; LysoPA(i-12:0/0:0); NAD; NADH; PA(i-12:0/i-13:0); PG(16:0/16:0); PGP(i-12:0/i-13:0); Phosphate; Pyrophosphate; Water

References
PMID 3027100, PMID 3755721, PMID 3015943, PMID 1721057, PMID 16682971, PMID 16141072